Model Exported from COBRA Toolbox (hongzhonglu/yeast_GEM_multi_omics_analysis): Arginine biosynthesis
Organism: Saccharomyces cerevisiae S288C
8 reactions and 7 genes.

1. acetylglutamate kinase
   ATP + N-acetyl-L-glutamate -> ADP + N-acetyl-L-gamma-glutamyl phosphate  (cytoplasm)
   Genes: ARG56 [YER069W]

2. N-acetyl-g-glutamyl-phosphate reductase
   H+ + N-acetyl-L-gamma-glutamyl phosphate + NADPH -> 2-acetamido-5-oxopentanoate + NADP(+) + phosphate  (cytoplasm)
   Genes: ARG56 [YER069W]

3. acteylornithine transaminase
   2-acetamido-5-oxopentanoate + L-glutamate -> 2-oxoglutarate + N(2)-acetyl-L-ornithine  (cytoplasm)
   Genes: ARG8 [YOL140W]

4. ornithine transacetylase
   L-glutamate + N(2)-acetyl-L-ornithine -> N-acetyl-L-glutamate + ornithine  (cytoplasm)
   Genes: ARG7 [YMR062C]

5. arginase
   H2O + L-arginine -> ornithine + urea  (cytoplasm)
   Genes: CAR1 [YPL111W]

6. ornithine carbamoyltransferase
   carbamoyl phosphate + ornithine -> H+ + L-citrulline + phosphate  (cytoplasm)
   Genes: ARG3 [YJL088W]

7. argininosuccinate synthase
   ATP + L-aspartate + L-citrulline <-> (N(omega)-L-arginino)succinic acid + AMP + diphosphate + H+  (cytoplasm)
   Genes: ARG1 [YOL058W]
   Note: MetaNetX ID curated (PR #220)

8. argininosuccinate lyase
   (N(omega)-L-arginino)succinic acid <-> fumarate + L-arginine  (cytoplasm)
   Genes: ARG4 [YHR018C]
   Note: MetaNetX ID curated (PR #220)